KBase model GCF_000008545.1, a genome-scale metabolic model of Thermotoga maritima MSB8: subsystems with one or two reactions
The model file names no subsystems; reactions are grouped by the subsystem or pathway that their identifiers have in BiGG, VMH, KEGG or MetaCyc, so a group may be only a fragment of its pathway.

1. ATP:D-fructose-6-phosphate 1-phosphotransferase, EC 2.7.1.11
   ATP + D-fructose-6-phosphate <=> ADP + H+ + D-fructose-1,6-bisphosphate  (cytosol)
   Genes: TM0209
2. D-fructose-1,6-bisphosphate D-glyceraldehyde-3-phosphate-lyase (glycerone-phosphate-forming), EC 4.1.2.13
   D-fructose-1,6-bisphosphate <=> Glycerone-phosphate + Glyceraldehyde3-phosphate  (cytosol)
   Genes: TM0273
Subsystem: Methane metabolism

1. 2-phenylacetamide amidohydrolase, EC 3.5.1.4
   H2O + H+ + 2-Phenylacetamide <=> NH3 + PACT  (cytosol)
   Genes: TM0183
2. L-Phenylalanine:2-oxoglutarate aminotransferase, EC 2.6.1.1, 2.6.1.5, 2.6.1.57
   2-Oxoglutarate + L-Phenylalanine <=> L-Glutamate + Phenylpyruvate  (cytosol)
   Genes: TM1040 or TM1131
Subsystem: Phenylalanine metabolism

1. Lactose galactohydrolase, EC 3.2.1.108, 3.2.1.23
   H2O + LACT <=> D-Glucose + Galactose  (cytosol)
   Genes: TM0310 and TM1193
2. Arbutin 6-phosphate glucohydrolase, EC 3.2.1.86
   H2O + Arbutin-6P <=> D-glucose-6-phosphate + Quinol  (cytosol)
   Genes: TM1281
Subsystem: Alternate Carbon Metabolism

1. diphosphate phosphohydrolase, EC 3.6.1.1
   H2O + PPi => 2 Phosphate + H+  (cytosol)
   Genes: TM0587
Subsystem: (aminomethyl)phosphonate degradation

1. O3-acetyl-L-serine:thiosulfate 2-amino-2-carboxyethyltransferase (reducing, L-cysteine-forming), EC 2.5.1.47, 2.5.1.49
   H2S2O3 + O-Acetyl-L-serine + trdrd => Acetate + H+ + Sulfite + L-Cysteine + trdox  (cytosol)
   Genes: TM0665
Subsystem: Cysteine Metabolism

1. glycerol:NAD+ 2-oxidoreductase, EC 1.1.1.6
   NAD + Glycerol <=> NADH + H+ + Glycerone  (cytosol)
   Genes: TM0423
2. ATP:glycerol 3-phosphotransferase, EC 2.7.1.30
   ATP + Glycerol <=> ADP + H+ + Glycerol-3-phosphate  (cytosol)
   Genes: TM1430
Subsystem: Glycerolipid metabolism

1. ATP:acetate phosphotransferase, EC 2.7.2.1, 2.7.2.15
   ATP + Acetate <=> ADP + Acetylphosphate  (cytosol)
   Genes: TM0274
2. acetyl-CoA:phosphate acetyltransferase, EC 2.3.1.8
   Phosphate + Acetyl-CoA <=> CoA + Acetylphosphate  (cytosol)
   Genes: TM1130
Subsystem: Taurine and hypotaurine metabolism

1. H2Ot5
   H2O [cytosol] => H2O [extracellular space]
2. L-lysine transport out via proton antiport reversible
   L-Lysine [cytosol] + H+ [extracellular space] <=> L-Lysine [extracellular space] + H+ [cytosol]
   Genes: TM0350
Subsystem: Transport, Vacuolar

1. dihydroorotic acid (menaquinone-8), EC 1.3.3.1
   S-Dihydroorotate + Menaquinone 8 => Orotate + Menaquinol 8  (cytosol)
   Genes: TM0333 and TM0334
Subsystem: Purine and Pyrimidine Biosynthesis

1. glycerol transport in/out via diffusion reversible
   Glycerol [cytosol] <=> Glycerol [extracellular space]
   Genes: TM1429
Subsystem: glycerol degradation I

1. trans-hexaprenyltranstransferase, EC 2.5.1.-, 2.5.1.30
   Isopentenyldiphosphate + all-trans-Hexaprenyl diphosphate => PPi + H+ + all-trans-Heptaprenyl diphosphate  (cytosol)
   Genes: TM1535 or TM1555
Subsystem: Teichoic acid biosynthesis

1. acyl-CoA:sn-glycerol-3-phosphate 1-O-acyltransferase, EC 2.3.1.15
   Glycerol-3-phosphate + strcoa => CoA + 1-octadecanoyl-sn-glycerol 3-phosphate  (cytosol)
   Genes: TM1447 and TM0149
Subsystem: superpathway of phospholipid biosynthesis I (bacteria)

1. Sedoheptulose 1,7-bisphosphate D-glyceraldehyde-3-phosphate-lyase, EC 4.1.2.-, 4.1.2.13
   Sedoheptulose 1,7-bisphosphate <=> Glycerone-phosphate + D-Erythrose4-phosphate  (cytosol)
   Genes: TM0273
2. D-Fructose 6-phosphate:D-glyceraldehyde-3-phosphate glycolaldehyde transferase, EC 2.2.1.1
   D-fructose-6-phosphate + Glyceraldehyde3-phosphate <=> D-Xylulose5-phosphate + D-Erythrose4-phosphate  (cytosol)
   Genes: TM1762 or TM0953 or TM0954
Subsystem: Carbon fixation in photosynthetic organisms

1. Undecaprenyl-diphospho-N-acetylmuramoyl-(N-acetylglucosamine)-, EC 6.3.1.2
   ATP + NH3 + Undecaprenyl-diphospho-N-acetylmuramoyl-(N-acetylglucosamine)-L-alanyl-D-glutamyl-L-lysyl-D-alanyl-D-alanine => ADP + Phosphate + H+ + Undecaprenyl-diphospho-N-acetylmuramoyl-(N-acetylglucosamine)-L-alanyl-D-glutaminyl-L-lysyl-D-alanyl-D-alanine  (cytosol)
   Genes: TM0943
Subsystem: Peptidoglycan Metabolism

1. Acylamide aminohydrolase, EC 3.5.1.4
   H2O + Benzamide => NH3 + Benzoate  (cytosol)
   Genes: TM0183
2. 4-Nitrophenyl phosphate phosphohydrolase, EC 3.1.3.1, 3.1.3.2, 3.1.3.41
   H2O + 4-Nitrophenyl phosphate => Phosphate + PNP  (cytosol)
   Genes: TM0156
Subsystem: Aminobenzoate degradation

1. ATP:lipoate adenylyltransferase, EC 2.7.7.63
   ATP + Lipoate <=> PPi + Lipoyl-AMP  (cytosol)
   Genes: TM0708
Subsystem: Lipoic acid metabolism

1. GTP 7,8-8,9-dihydrolase, EC 3.5.4.16
   H2O + GTP => Formate + H+ + 7,8-Dihydroneopterin 3'-triphosphate  (cytosol)
   Genes: TM0039
2. 1,4-dihydroxy-2-naphthoate octaprenyltransferase, EC 2.5.1.74
   1-4-Dihydroxy-2-naphthoate + Farnesylfarnesylgeraniol => CO2 + PPi + 2-Demethylmenaquinol 8  (cytosol)
Subsystem: superpathway of chorismate metabolism

1. 6-Amino-2-oxohexanoate cyclation
   2-Oxo-6-aminocaproate => H2O + H+ + delta1-Piperideine-2-carboxylate  (cytosol)
2. 5-Aminopentanamide amidohydrolase, EC 3.5.1.30
   H2O + 5-Aminopentanamide => NH3 + 5-Aminopentanoate  (cytosol)
   Genes: TM0183
Subsystem: Lysine degradation

1. fumarate reductase, EC 1.3.99.1
   Fumarate + Menaquinol 8 <=> Succinate + Menaquinone 8  (cytosol)
   Genes: TM0427 or TM0427
2. fumarate reductase, EC 1.3.99.1
   Fumarate + 2-Demethylmenaquinol 8 <=> Succinate + 2-Demethylmenaquinone 8  (cytosol)
   Genes: TM0427 or TM0427
Subsystem: Citric Acid Cycle

1. NADH dehydrogenase (ubiquinone-8 & 3.5 protons), EC 1.6.5.3
   NADH [cytosol] + 4.5 H+ [cytosol] + Ubiquinone-8 [cytosol] <=> NAD [cytosol] + 3.5 H+ [extracellular space] + Ubiquinol-8 [cytosol]
   Genes: TM0379 or (TM1215 and TM1216 and TM1212 and TM1211 and TM1213 and TM1214)
Subsystem: Oxidoreduction of electron transfer metabolites

1. Farnesyl diphosphate:Isopentenyl diphosphate farnesyl cistransferase, EC 2.5.1.-
   Isopentenyldiphosphate + Farnesyldiphosphate => PPi + H+ + trans,trans,cis-Geranylgeranyl diphosphate  (cytosol)
   Genes: TM1398
Subsystem: rubber biosynthesis

1. rxn02527, EC 1.1.1.-
   NADH + H+ + Butanal <=> NAD + n-Butanol  (cytosol)
   Genes: TM0820
2. ATP:butanoate 1-phosphotransferase, EC 2.7.2.7
   ATP + Butyrate <=> ADP + Butanoylphosphate  (cytosol)
   Genes: TM1756 and TM1754
Subsystem: Butanoate metabolism

1. L-cysteinylglycine dipeptidase, EC 3.4.11.1, 3.4.11.2, 3.4.11.23
   H2O + Cys-Gly <=> Glycine + L-Cysteine  (cytosol)
   Genes: TM1478 or TM0042
2. glutathione gamma-glutamylaminopeptidase, EC 2.3.2.2, 3.4.19.13
   L-Glutamate + Cys-Gly => H2O + GSH  (cytosol)
Subsystem: Glutathione metabolism

1. rxn11040, EC 1.1.1.343, 1.1.1.44
   NAD + 6-Phospho-D-gluconate <=> NADH + CO2 + D-Ribulose5-phosphate  (cytosol)
   Genes: TM0438
Subsystem: heterolactic fermentation

1. F(1)-ATPase, EC 3.6.3.14, 7.1.2.2
   ADP [cytosol] + Phosphate [cytosol] + 4 H+ [extracellular space] <=> H2O [cytosol] + ATP [cytosol] + 3 H+ [cytosol]
   Genes: TM1612 and TM1613 and TM1610 and TM1611 and TM1609 and TM1617
Subsystem: ATP biosynthesis

1. 6-phospho-beta-glucosidase
   H2O + Salicin-6P => D-glucose-6-phosphate + Saligenin  (cytosol)
   Genes: TM1281
Subsystem: Carbohydrates and related molecules

1. geranylgeranyl-diphosphate:isopentenyl-diphosphate transtransferase, EC 2.5.1.81
   Isopentenyldiphosphate + Geranylgeranyl diphosphate => PPi + H+ + pendp  (cytosol)
   Genes: TM1535 or TM1555
Subsystem: ophiobolin F biosynthesis

1. (R)-3-Hydroxybutanoate:NAD+ oxidoreductase, EC 1.1.1.30
   NAD + (R)-3-Hydroxybutanoate <=> NADH + H+ + Acetoacetate  (cytosol)
   Genes: TM0325 and TM0322
Subsystem: Synthesis and degradation of ketone bodies

1. UDP-N-acetyl-D-glucosamine:undecaprenyl-phosphate N-acetyl-D-glucosamine phosphotransferase, EC 2.7.8.33
   UDP-N-acetylglucosamine + Undecaprenylphosphate <=> UMP + Undecaprenyl diphospho N-acetyl-glucosamine  (cytosol)
   Genes: TM1549 and TM0805
Subsystem: enterobacterial common antigen biosynthesis

1. fumarate reductase complex (i.e. FRD, involved in anaerobic respiration, repressed in aerobic respiration), EC 1.3.5.1, 1.3.99.1
   Succinate + Ubiquinone-8 <=> Fumarate + Ubiquinol-8  (cytosol)
   Genes: TM0427 or TM0427
Subsystem: aerobic respiration I (cytochrome c)

1. PPTT, EC 2.5.1.-, 2.5.1.33
   Isopentenyldiphosphate + pendp => PPi + H+ + all-trans-Hexaprenyl diphosphate  (cytosol)
   Genes: TM1535 or TM1555
Subsystem: Quinone Biosynthesis

1. 4-Carboxymuconolactone carboxy-lyase, EC 4.1.1.44
   H+ + 4-Carboxymuconolactone => CO2 + 3-oxoadipate-enol-lactone  (cytosol)
   Genes: TM0316
Subsystem: Benzoate degradation

1. L-aspartate 1-carboxy-lyase (beta-alanine-forming), EC 4.1.1.11, 4.1.1.15
   L-Aspartate + H+ => CO2 + beta-Alanine  (cytosol)
   Genes: TM0939
2. (R)-Pantoate:beta-alanine ligase (AMP-forming), EC 6.3.2.1
   ATP + beta-Alanine + Pantoate => PPi + AMP + 2 H+ + PAN  (cytosol)
   Genes: TM1077
Subsystem: beta-Alanine metabolism

1. O-Succinyl-L-homoserine succinate-lyase (adding cysteine), EC 2.5.1.48
   Succinate + H+ + Cystathionine <=> L-Cysteine + O-Succinyl-L-homoserine  (cytosol)
   Genes: TM1270
Subsystem: Methionine and cysteine metabolism

1. 2-oxoglutarate synthase (rev), EC 1.2.7.3
   CO2 + H+ + Succinyl-CoA + Reducedferredoxin <=> CoA + 2-Oxoglutarate + Oxidizedferredoxin  (cytosol)
   Genes: (TM0878 and TM1759 and TM1164) or TM0406 or (TM0405 and TM1165) or TM0879
Subsystem: Central Metabolism

1. Succinate:(acceptor) oxidoreductase, EC 1.3.99.1
   Fumarate + FADH2 => FAD + Succinate + H+  (cytosol)
   Genes: TM0427
Subsystem: Carbon fixation pathways in prokaryotes

1. potassium transport out via proton antiport, EC 2.A.37.-.-
   H+ [extracellular space] + K+ [cytosol] <=> H+ [cytosol] + K+ [extracellular space]
   Genes: TM1089 or (TM1057 and TM1088)
Subsystem: Channel-type facilitator

1. AMID5, EC 3.5.1.4
   H2O + Acrylamide => NH3 + Acrylate  (cytosol)
   Genes: TM0183
Subsystem: Styrene degradation

1. adenylate kinase (Inorganic triphosphate)
   AMP + Triphosphate <=> ADP + PPi  (cytosol)
   Genes: TM1479
Subsystem: Nucleotide Metabolism

1. arsenite transporter via uniport
   Arsenite [cytosol] <=> Arsenite [extracellular space]
   Genes: TM0934 and TM1045
Subsystem: arsenic detoxification (mammals)

1. (S)-dihydroorotate:quinone oxidoreductase, EC 1.3.3.1, 1.3.5.2
   S-Dihydroorotate + Ubiquinone-8 => Orotate + Ubiquinol-8  (cytosol)
   Genes: TM0333 and TM0334
Subsystem: superpathway of histidine, purine, and pyrimidine biosynthesis

1. Indole-3-acetamide amidohydrolase, EC 3.5.1.4
   H2O + Indole-3-acetamide => NH3 + Indoleacetate  (cytosol)
   Genes: TM0183
Subsystem: Tryptophan metabolism

1. ATP:Sedoheptulose 7-phosphate 1-phosphotransferase, EC 2.7.1.11
   ATP + Sedoheptulose7-phosphate <=> ADP + H+ + Sedoheptulose 1,7-bisphosphate  (cytosol)
   Genes: TM0209
Subsystem: sedoheptulose bisphosphate bypass

1. D-glucose-6-phosphate:NADP+ 1-oxidoreductase, EC 1.1.1.363, 1.1.1.49
   NADP + D-glucose-6-phosphate <=> NADPH + H+ + 6-phospho-D-glucono-1-5-lactone  (cytosol)
   Genes: TM1155
Subsystem: pentose phosphate pathway (oxidative branch) I

1. calcium transport in/out via proton antiporter, EC 2.A.19.-.-
   Ca2+ [extracellular space] + H+ [cytosol] => Ca2+ [cytosol] + H+ [extracellular space]
Subsystem: Transport, extracellular

1. Fatty acid oxidation (double bond on odd num. carbon), peroxisomal
   6 NADH + 7 Acetyl-CoA + 5 H2O2 + 7 H+ => 6 H2O + 6 NAD + 5 O2 + 6 CoA + Tetradecenoyl-CoA  (cytosol)
2. Fatty acid oxidation (double bond on odd num. carbon), peroxisomal
   8 NADH + 9 Acetyl-CoA + 7 H2O2 + 9 H+ => 8 H2O + 8 NAD + 7 O2 + 8 CoA + Octadecenoyl-CoA  (cytosol)
Subsystem: Fatty Acid Degradation

1. D-arabinose-5-phosphate aldose-ketose-isomerase, EC 5.3.1.13
   D-Ribulose5-phosphate => D-Arabinose5-phosphate  (cytosol)
Subsystem: superpathway of (Kdo)2-lipid A biosynthesis

1. 3-isopropylmalate dehydrogenase
   NAD + 2-Isopropylmalate => NADH + CO2 + 4MOP  (cytosol)
Subsystem: Valine, leucine, and isoleucine metabolism

1. 4-methyl-2-oxopentanoate:NAD+ oxidoreductase (CoA-mehtylpropanoylating), EC 1.2.1.25
   NAD + CoA + 4MOP => NADH + CO2 + Isovaleryl-CoA  (cytosol)
Subsystem: L-leucine degradation I

1. fatty-acid-CoA thioesterase (octadecenoate)
   H2O + Octadecenoyl-CoA => CoA + 2 H+ + octadecenoate  (cytosol)
Subsystem: Cell Envelope Biosynthesis

1. L-Aspartate-4-semialdehyde hydro-lyase (adding pyruvate and cyclizing), EC 4.2.1.52
   Pyruvate + L-Aspartate4-semialdehyde => 2 H2O + H+ + Dihydrodipicolinate  (cytosol)
Subsystem: L-lysine biosynthesis I

1. D-AlanineD-Alanine ligase (ADP-forming), EC 6.3.2.4
   ATP + 2 D-Alanine => ADP + Phosphate + H+ + Ala-Ala  (cytosol)
Subsystem: D-Alanine metabolism

1. heptosyltransferase I (LPS core synthesis), EC 2.4.-.-
   3 H+ + kdo2-lipid a + ADP-L-glycero-D-manno-heptose => ADP + heptosyl-kdo2-lipidA  (cytosol)
2. heptosyltransferase II (LPS core synthesis), EC 2.-.-.-
   ADP-L-glycero-D-manno-heptose + heptosyl-kdo2-lipidA => ADP + heptosyl-heptosyl-kdo2-lipidA  (cytosol)
Subsystem: Lipid A-core biosynthesis (E. coli K-12)

1. (S)-3-methyl-2-oxopentanoate:NAD+ 2-oxidoreductase (CoA-methylbutanoylating), EC 1.2.1.-, 1.2.1.25
   NAD + CoA + 3MOP => NADH + CO2 + 2-Methylbutyryl-CoA  (cytosol)
Subsystem: L-isoleucine degradation I